Tepidimicrobiaceae_MAG_05_testmultiplegenomes (TheMEMOLab/SalmonMicrobialGenomeAtlas_SMGA): Vitamin B2 metabolism
Organism: an organism or community that the file does not name
4 reactions and 3 genes.

1. GTP diphosphokinase (GTPDPK), EC 2.7.6.5
   ATP + GTP -> AMP + Guanosine 3-diphosphate 5-triphosphate + H+  (cytosol)
   Genes: Tepidimicrobiaceae_MAG_05__testmultiplegenomes.RAST.CDS.2078

2. 5-Nucleotidase (dTMP) (NTD5_a), EC 3.1.3.35, 3.1.3.5, 3.1.3.89
   H2O + NMN -> phosphate + N-Ribosylnicotinamide  (cytosol)
   Genes: Tepidimicrobiaceae_MAG_05__testmultiplegenomes.RAST.CDS.1966

3. Riboflavin Kinase (RBFK), EC 2.7.1.26
   ATP + Riboflavin -> ADP + FMN + H+  (cytosol)
   Genes: Tepidimicrobiaceae_MAG_05__testmultiplegenomes.RAST.CDS.240

4. FMN Adenylyltransferase (FMNAT), EC 2.7.7.2
   ATP + FMN + H+ -> FAD + Diphosphate  (cytosol)
   Genes: Tepidimicrobiaceae_MAG_05__testmultiplegenomes.RAST.CDS.240

Genes: Tepidimicrobiaceae_MAG_05__testmultiplegenomes.RAST.CDS.240, Tepidimicrobiaceae_MAG_05__testmultiplegenomes.RAST.CDS.2078, Tepidimicrobiaceae_MAG_05__testmultiplegenomes.RAST.CDS.1966